1496.2748.PATRIC.KEGGprot.bhi (csbl/cdifficile_diet_interactions): Ubiquinone and other terpenoid-quinone biosynthesis
Organism: an organism or community that the file does not name
15 reactions and 27 genes.
The model file names no subsystems; reactions are grouped by the subsystem or pathway that their identifiers have in BiGG, VMH, KEGG or MetaCyc, so a group may be only a fragment of its pathway.
Gene identifiers with a prefix, such as dmz:X794_02625, appear to be sequence matches in KEGG and can belong to other species.

reaction | equation | compartment | EC | gene rule | PMID
rxn32357_c: R05614 | 2-Octaprenyl-3-methyl-5-hydroxy-6-methoxy-1,4-benzoquinone + S-Adenosyl-L-methionine ⇌ Ubiquinone-8 + S-Adenosyl-homocysteine + 3 H+ | cytosol | 2.1.1.64 | dmz:X794_02625 or bsaf:BSL056_18985 or caci:CLOAM1842 or abao:BEQ56_10890 | -
rxn03395_c: S-Adenosyl-L-Methionine:3-(All-Trans-Octaprenyl)Benzene-1,2-Diol 2-O-Methyltransferase | 2-Octaprenyl-6-hydroxyphenol + S-Adenosyl-L-methionine ⇌ 2-Octaprenyl-6-methoxyphenol + S-Adenosyl-homocysteine + H+ | cytosol | 2.1.1.222 | dmz:X794_02625 or bsaf:BSL056_18985 or caci:CLOAM1842 or abao:BEQ56_10890 | -
rxn33220_c: S-Adenosyl-L-Methionine:3-Polyprenylcatechol 1-O-Methyltransferase; | 3-Polyprenylcatechol + S-Adenosyl-L-methionine ⇌ 2-Polyprenyl-6-methoxyphenol + S-Adenosyl-homocysteine + H+ | cytosol | 2.1.1.-, 2.1.1.222 | dmz:X794_02625 or bsaf:BSL056_18985 or caci:CLOAM1842 or abao:BEQ56_10890 | -
rxn15785_c: R08781 | 2-Polyprenyl-3-methyl-5-hydroxy-6-methoxy-1,4-benzoquinone + S-Adenosyl-L-methionine ⇌ Q + S-Adenosyl-homocysteine | cytosol | 2.1.1.114, 2.1.1.64 | dmz:X794_02625 or bsaf:BSL056_18985 or caci:CLOAM1842 or abao:BEQ56_10890 | -
rxn15783_c: R08774 | 2-Polyprenyl-6-methoxy-1,4-benzoquinone + S-Adenosyl-L-methionine ⇌ 2-Polyprenyl-3-methyl-6-methoxy-1,4-benzoquinone + S-Adenosyl-homocysteine + H+ | cytosol | 2.1.1.201 | sali:L593_04045 or ppac:PAP_00210 or abat:CFX1CAM_1193 | -
rxn06831_c: S-Adenosyl-L-Methione:Demethylmenaquinone Methyltransferase | 2dmmq7 + S-Adenosyl-L-methionine ⇌ S-Adenosyl-homocysteine + H+ + mql7 | cytosol | 2.1.1.163 | sali:L593_04045 or ppac:PAP_00210 or abat:CFX1CAM_1193 | -
rxn16584_c: S-adenosyl-L-methione:demethylmenaquinol methyltransferase | Demethylmenaquinol + S-Adenosyl-L-methionine ⇌ S-Adenosyl-homocysteine + H+ + Menaquinol | cytosol | 2.1.1.163 | sali:L593_04045 or ppac:PAP_00210 or abat:CFX1CAM_1193 | -
rxn11156_c: Nadh:Menaquinone Oxidoreductase | mql7 + NADH + H+ ⇌ Menaquinol + NAD | cytosol | 1.6.5.2 | rpj:N234_36945 or cdf:CD630_08100 or dwd:DSCW_49790 or dat:HRM2_16600 or cdc:CD196_1330 or bbp:BBPR_1114 or dto:TOL2_C35980 or mhi:Mhar_2273 | -
rxn37937_c: Tyrosine Transaminase | L-Tyrosine + 2-Oxoglutarate ⇌ p-hydroxyphenylpyruvate + L-Glutamate | cytosol | 2.6.1.1, 2.6.1.5, 2.6.1.57 | cdc:CD196_2064 or cdf:CD630_01070 or cdf:CD630_13390 or cdf:CD630_15490 or mdv:C5Q96_00430 or tep:TepRe1_2041 or pdc:CDIF630_03092 or cdc:CD196_2223 | -
rxn37995_c: 4-Hydroxyphenylpyruvate-Dioxygenase-Rxn.E | O2 + p-hydroxyphenylpyruvate → Homogentisate + CO2 | cytosol | 1.13.11.27 | eta:ETA_15010 | -
rxn23800_c: RXN-2562 | delta-Tocopherol + S-Adenosyl-L-methionine → beta-Tocopherol + S-Adenosyl-homocysteine + H+ | cytosol | 2.1.1.95 | plp:Ple7327_2620 or syp:SYNPCC7002_A1791 | -
rxn27334_c: S-adenosyl-L-methionine:gamma-tocopherol 5-O-methyltransferase | gamma-Tocopherol + S-Adenosyl-L-methionine → Vitamin E + S-Adenosyl-homocysteine + H+ | cytosol | 2.1.1.95 | plp:Ple7327_2620 or syp:SYNPCC7002_A1791 | -
rxn03397_c | 2-Octaprenyl-6-methoxy-1,4-benzoquinone + S-Adenosyl-L-methionine → 2-Octaprenyl-3-methyl-6-methoxy-1,4-benzoquinone + S-Adenosyl-homocysteine + H+ | cytosol | 2.1.1.201 | sali:L593_04045 or ppac:PAP_00210 or abat:CFX1CAM_1193 | -
rxn04674_c: rxn04674 | Demethylphylloquinone + S-Adenosyl-L-methionine → Vitamin K1 + S-Adenosyl-homocysteine + H+ | cytosol | 2.1.1.163 | sali:L593_04045 or ppac:PAP_00210 or abat:CFX1CAM_1193 | -
rxn33766_c: 4-hydroxy-3-polyprenylbenzoate carboxy-lyase | 2-Polyprenylphenol + CO2 ⇌ 4-Hydroxy-3-polyprenylbenzoate + H+ | cytosol | 4.1.1.- | din:Selin_2041 | -